HepG2model_modified (SysBioChalmers/EnzymeConstrained_humanModels): Oxidative phosphorylation
Organism: an organism or community that the file does not name
9 reactions and 225 genes.

reaction | equation | compartment | EC | gene rule | PMID
HMR_3975 | H2O + PPi → 2 Pi | endoplasmic reticulum | 3.6.1.1 | LHPP or PPA2 or PRUNE or PPA1 | -
HMR_3977 | H2O + PPi → 2 Pi | cytosol | 3.6.1.1 | LHPP or PPA2 or PRUNE or PPA1 | -
HMR_3979 | H2O + PPi → 2 Pi | peroxisome | 3.6.1.1 | LHPP or PPA2 or PRUNE or PPA1 | -
HMR_6911 | FADH2 + ubiquinone ⇌ FAD + ubiquinol | mitochondria | 1.5.5.1 | ETFB or ETFA or SDHC or ETFDH | -
HMR_6912 | H2O + PPi → 2 Pi | mitochondria | 3.6.1.1 | LHPP or PPA2 or PRUNE or PPA1 | -
HMR_6916 | ADP [mitochondria] + 4 H+ [cytosol] + Pi [mitochondria] → ATP [mitochondria] + 4 H+ [mitochondria] + H2O [mitochondria] | several | 3.6.1.3, 3.6.1.5, 3.6.3.1, 3.6.3.10, 3.6.3.14, 3.6.3.8, 3.6.3.9, 3.6.4.3, 3.6.4.4, 3.6.4.6, 3.6.4.12, 3.6.4.13 | RECQL or DDX11 or ATP2C1 or SPAST or ATP6V0A1 or SKIV2L2 or ATP6V1H or ENTPD2 or ATP9A or ATP11B or ATP2B4 or DDX20 or DDX3Y or DHX8 or ATP11A or ATP1B3 or ATP2B1 or ATP6AP1 or MCM2 or NSF or MCM6 or DDX1 or ATP8B1 or ATRX or DDX18 or DDX24 or ATP5D or DDX17 or MCM5 or ATP6V1D or CHD8 or KIF3B or DHX35 or ATP11C or KATNAL1 or MCM4 or ERCC2 or ATP1A3 or DDX49 or DDX50 or RECQL5 or DDX5 or DHX15 or DDX6 or TCIRG1 or ATP5B or DDX55 or CHD4 or MCM9 or MCM3 or ATP6V0E1 or ATP6V1A or IFIH1 or ATP5F1 or ATP6V0B or DDX54 or DDX39A or ATPAF1 or ATP5E or CHD6 or DDX27 or ATP5S or DDX31 or MCM8 or ATP6V1F or INO80 or ATP8B3 or ATP6V1E1 or DHX30 or FBXO18 or ATP5G2 or DHX9 or DDX56 or BRIP1 or ATP6V1G1 or ENTPD1 or DNA2 or SMARCAL1 or PIF1 or DHX38 or DDX52 or EIF4A3 or ATP1B1 or ATP8B2 or ATP6V1C2 or SNRNP200 or DQX1 or ATP10D or DDX46 or ATP6V1B2 or DHX37 or ATP5A1 or CHD1 or ATP5G3 or ATP5J or ATP6V1C1 or ATAD2 or EIF4A2 or ATP5G1 or ATP6V0D1 or RECQL4 or SMARCAD1 or ERCC3 or DHX57 or ATP1A1 or RAD54L2 or WRN or ATP5C1 or DDX21 or ATP9B or MCM7 or NAV2 or ATP5L or ATP5H or ATP5I or CHD3 or ATP6V0E2 or CANT1 or CHD7 or ATPAF2 or CHD2 or DDX23 or ATP2A2 or DHX36 or CHD9 or DDX10 or RUVBL2 or DDX41 or DDX51 or ATP6V0A2 or ATP6V0C or KATNA1 or GTF2F2 or ATP2A1 or BLM or DDX42 or DDX39B or MT-ATP6 or DHX16 or DDX47 or DDX3X or ATP5J2 or ATP5O or ATP6V1E2 or RTEL1 | -
HMR_6921 | 5 H+ [mitochondria] + NADH [mitochondria] + ubiquinone [mitochondria] → 4 H+ [cytosol] + NAD+ [mitochondria] + ubiquinol [mitochondria] | several | 1.6.5.3 | NDUFAB1 or NDUFS1 or NDUFB4 or NDUFB2 or NDUFB7 or EARS2 or NDUFC1 or NDUFS8 or IK or NDUFS7 or NDUFB3 or NDUFA8 or NDUFA1 or NDUFA5 or NDUFA10 or NDUFA2 or NDUFB5 or NDUFA9 or NDUFB10 or NDUFS6 or NDUFB11 or NDUFB9 or NDUFC2 or NDUFS2 or NDUFV3 or NDUFS4 or NDUFB6 or NDUFB8 or NDUFV1 or NDUFS5 or NDUFA3 or NDUFA11 or NDUFV2 or NDUFB1 or NDUFA12 or NDUFA6 or NDUFA13 or NDUFA4 or MT-ND6 or MT-ND2 or MT-ND5 or MT-ND3 or MT-ND4 or MT-ND1 or MT-ND4L or NDUFS3 | -
HMR_6914 | 4 ferrocytochrome C [mitochondria] + 8 H+ [mitochondria] + O2 [mitochondria] → 4 ferricytochrome C [mitochondria] + 4 H+ [cytosol] + 2 H2O [mitochondria] | several | 1.9.3.1 | COX15 or COX6A1 or COX7A2 or COX7A2L or COX6B1 or COX7C or COX4I1 or COX7B or COX5B or COX17 or COX6C or COX8A or COX5A or MT-CO2 or MT-COI or MT-CO3 | -
HMR_6918 | 2 ferricytochrome C [mitochondria] + 2 H+ [mitochondria] + ubiquinol [mitochondria] → 2 ferrocytochrome C [mitochondria] + 4 H+ [cytosol] + ubiquinone [mitochondria] | several | 1.10.2.2 | UQCRC1 or UQCR11 or UQCRC2 or UQCRB or UQCRQ or UQCRFS1 or UQCRH or CYC1 or UQCR10 or MT-CYB | -

Genes: LHPP, PPA2, PRUNE, PPA1, ETFB, ETFA, SDHC, ETFDH, COX15, COX6A1, COX7A2, COX7A2L, COX6B1, COX7C, COX4I1, COX7B, COX5B, COX17, COX6C, COX8A, COX5A, MT-CO2, MT-COI, MT-CO3, RECQL, DDX11, ATP2C1, SPAST, ATP6V0A1, SKIV2L2, ATP6V1H, ENTPD2, ATP9A, ATP11B, ATP2B4, DDX20, DDX3Y, DHX8, ATP11A, ATP1B3, ATP2B1, ATP6AP1, MCM2, NSF, MCM6, DDX1, ATP8B1, ATRX, DDX18, DDX24, ATP5D, DDX17, MCM5, ATP6V1D, CHD8, KIF3B, DHX35, ATP11C, KATNAL1, MCM4, ERCC2, ATP1A3, DDX49, DDX50, RECQL5, DDX5, DHX15, DDX6, TCIRG1, ATP5B, DDX55, CHD4, MCM9, MCM3, ATP6V0E1, ATP6V1A, IFIH1, ATP5F1, ATP6V0B, DDX54, DDX39A, ATPAF1, ATP5E, CHD6, DDX27, ATP5S, DDX31, MCM8, ATP6V1F, INO80, ATP8B3, ATP6V1E1, DHX30, FBXO18, ATP5G2, DHX9, DDX56, BRIP1, ATP6V1G1, ENTPD1, DNA2, SMARCAL1, PIF1, DHX38, DDX52, EIF4A3, ATP1B1, ATP8B2, ATP6V1C2, SNRNP200, DQX1, ATP10D, DDX46, ATP6V1B2, DHX37, ATP5A1, CHD1, ATP5G3, ATP5J, ATP6V1C1, ATAD2, EIF4A2, ATP5G1, ATP6V0D1, RECQL4, SMARCAD1, ERCC3, DHX57, ATP1A1, RAD54L2, WRN, ATP5C1, DDX21, ATP9B, MCM7, NAV2, ATP5L, ATP5H, ATP5I, CHD3, ATP6V0E2, CANT1, CHD7, ATPAF2, CHD2, DDX23, ATP2A2, DHX36, CHD9, DDX10, RUVBL2, DDX41, DDX51, ATP6V0A2, ATP6V0C, KATNA1, GTF2F2, ATP2A1, BLM, DDX42, DDX39B, MT-ATP6, DHX16, DDX47, DDX3X, ATP5J2, ATP5O, ATP6V1E2, RTEL1, UQCRC1, UQCR11, UQCRC2, UQCRB, UQCRQ, UQCRFS1, UQCRH, CYC1, UQCR10, MT-CYB, NDUFAB1, NDUFS1, NDUFB4, NDUFB2, NDUFB7, EARS2, NDUFC1, NDUFS8, IK, NDUFS7, NDUFB3, NDUFA8, NDUFA1, NDUFA5, NDUFA10, NDUFA2, NDUFB5, NDUFA9, NDUFB10, NDUFS6, NDUFB11, NDUFB9, NDUFC2, NDUFS2, NDUFV3, NDUFS4, NDUFB6, NDUFB8, NDUFV1, NDUFS5, NDUFA3, NDUFA11, NDUFV2, NDUFB1, NDUFA12, NDUFA6, NDUFA13, NDUFA4, MT-ND6, MT-ND2, MT-ND5, MT-ND3, MT-ND4, MT-ND1, MT-ND4L, NDUFS3